AGORA2 Streptococcus agalactiae CJB111: Purine synthesis
Organism: Streptococcus agalactiae CJB111
11 reactions and 11 genes.

- N6-(1,2-Dicarboxyethyl)-AMP ⇌ AMP + Fumarate in the cytosol. adenylsuccinate lyase (EC 4.3.2.2), encoded by (WP_000572887.1 or SAM_RS09535) or (SAM_RS09535 or WP_000572887.1).
- (S)-2-[5-Amino-1-(5-phospho-D-ribosyl)imidazole-4-carboxamido]succinate ⇌ 5-Amino-1-(5-Phospho-D-ribosyl)imidazole-4-carboxamide + Fumarate in the cytosol. adenylosuccinate lyase (EC 4.3.2.2), encoded by (WP_000572887.1 or SAM_RS09535) or (WP_000572887.1 or SAM_RS09535).
- 10-Formyltetrahydrofolate + 5-Amino-1-(5-Phospho-D-ribosyl)imidazole-4-carboxamide ⇌ 5-Formamido-1-(5-phospho-D-ribosyl)imidazole-4-carboxamide + 5,6,7,8-Tetrahydrofolate in the cytosol. Phosphoribosylaminoimidazolecarboxamide Formyltransferase (EC 2.1.2.3), encoded by 342617.4.755_12.peg.
- H2O + IMP ⇌ 5-Formamido-1-(5-phospho-D-ribosyl)imidazole-4-carboxamide in the cytosol. IMP Cyclohydrolase (EC 2.1.2.3, 3.5.4.10), encoded by 342617.4.755_12.peg.
- L-glutamine + H2O + 5-Phospho-alpha-D-ribose 1-diphosphate → L-glutamate + Diphosphate + 5-Phospho-beta-D-ribosylamine in the cytosol. Glutamine Phosphoribosyldiphosphate Amidotransferase (EC 2.4.2.14), encoded by 342617.4.751.peg.
- ATP + Glycine + 5-Phospho-beta-D-ribosylamine → ADP + N1-(5-Phospho-D-ribosyl)glycinamide + H+ + phosphate in the cytosol. phosphoribosylglycinamide synthetase (EC 6.3.4.13), encoded by 342617.4.768.peg.
- 10-Formyltetrahydrofolate + N1-(5-Phospho-D-ribosyl)glycinamide → N2-Formyl-N1-(5-phospho-D-ribosyl)glycinamide + H+ + 5,6,7,8-Tetrahydrofolate in the cytosol. phosphoribosylglycinamide formyltransferase, irreversible (EC 2.1.2.2), encoded by 342617.4.753_3.peg.
- ATP + N2-Formyl-N1-(5-phospho-D-ribosyl)glycinamide + L-glutamine + H2O → ADP + 2-(Formamido)-N1-(5-phospho-D-ribosyl)acetamidine + L-glutamate + H+ + phosphate in the cytosol. Phosphoribosylformylglycinamidine Synthase (EC 6.3.5.3), encoded by 342617.4.750_5_6.peg or 342617.4.750_5_6.peg.
- ATP + 2-(Formamido)-N1-(5-phospho-D-ribosyl)acetamidine → ADP + 5-amino-1-(5-phospho-D-ribosyl)imidazole + 2 H+ + phosphate in the cytosol. phosphoribosylaminoimidazole synthase (EC 6.3.3.1), encoded by 342617.4.752_8.peg.
- 5-amino-1-(5-phospho-D-ribosyl)imidazole + ATP + Bicarbonate → 5-amino-1-(5-phospho-D-ribosyl)imidazole-4-carboxylate + ADP + H+ + phosphate in the cytosol. Phosphoribosylaminoimidazole carboxylase (EC 4.1.1.21), encoded by 342617.4.769_22.peg or 342617.4.770_9.peg.
- 5-amino-1-(5-phospho-D-ribosyl)imidazole-4-carboxylate + L-aspartate + ATP → (S)-2-[5-Amino-1-(5-phospho-D-ribosyl)imidazole-4-carboxamido]succinate + ADP + H+ + phosphate in the cytosol. phosphoribosylaminoimidazolesuccinocarboxamide synthase (EC 6.3.2.6), encoded by 342617.4.749_10.peg.

Genes: WP_000572887.1, SAM_RS09535, 342617.4.755_12.peg, 342617.4.769_22.peg, 342617.4.770_9.peg, 342617.4.753_3.peg, 342617.4.751.peg, 342617.4.768.peg, 342617.4.752_8.peg, 342617.4.749_10.peg, 342617.4.750_5_6.peg